One subsystem of MegaModel for ASV00004 from 2 GCFs (ModelSEED/ProjectNotebooks), a genome-scale metabolic model of an organism or community that the file does not name: 3 reactions and 3 genes.
The model file names no subsystems; reactions are grouped by the subsystem or pathway that their identifiers have in BiGG, VMH, KEGG or MetaCyc, so a group may be only a fragment of its pathway.

reaction | equation | compartment | EC | gene rule | PMID
S-adenosylhomocysteine nucleosidase reversible | S-Adenosyl-L-homocysteine + H2O <=> S-Ribosyl-L-homocysteine + Adenine | cytosol | 3.2.2.9 | g.3735.peg.1559 and g.3735.peg.1559 | -
cysteine synthase (Thiosulfate) | Reduced thioredoxin + thiosulfate(2-) + O-Acetyl-L-serine <=> Sulfite + Oxidized thioredoxin + Acetate + L-cysteine + H+ | cytosol | 2.5.1.47 | 930942.3.peg.1623 | -
L-methionine-S-oxide reductase, reversible | L-Methionine Sulfoxide + Reduced thioredoxin <=> H2O + L-methionine + Oxidized thioredoxin | cytosol | 1.8.4.13, 1.8.4.14 | g.3735.peg.513 | -

Subsystem: Methionine and cysteine metabolism